Lactobacillus crispatus DSM 20584 = JCM 1185 (Tjmoutinho/Lactobacillus): Lysine biosynthesis
Organism: Lactobacillus crispatus DSM 20584 = JCM 1185 = ATCC 33820
7 reactions and 5 genes.
The model file names no subsystems; reactions are grouped by the subsystem or pathway that their identifiers have in BiGG, VMH, KEGG or MetaCyc, so a group may be only a fragment of its pathway.

reaction | equation | compartment | EC | gene rule | PMID
rxn01972_c: N6-Acetyl-LL-2,6-diaminoheptanedioate amidohydrolase | H2O + N-acetyl-LL-2,6-diaminopimelate ⇌ Acetate + LL-2,6-Diaminopimelate | cytosol | 3.5.1.47 | 1423736_._4_._peg_._613 | -
rxn01974_c: LL-2,6-Diaminoheptanedioate 2-epimerase | LL-2,6-Diaminopimelate ⇌ meso-2,6-Diaminopimelate | cytosol | 5.1.1.7 | 1423736_._4_._peg_._608 | -
rxn00313_c: meso-2,6-diaminoheptanedioate carboxy-lyase (L-lysine-forming) | H+ + meso-2,6-Diaminopimelate → CO2 + L-Lysine | cytosol | 4.1.1.20 | 1423736_._4_._peg_._610 | -
rxn02011_c: UDP-N-acetylmuramoyl-L-alanyl-D-glutamate:(L)-meso-2,6-diaminoheptanedioate gamma-ligase (ADP-forming) | ATP + meso-2,6-Diaminopimelate + UDP-N-acetylmuramoyl-L-alanyl-D-glutamate → ADP + Phosphate + H+ + UDP-N-acetylmuramoyl-L-alanyl-D-gamma-glutamyl-meso-2-6-diaminopimelate | cytosol | 6.3.2.13 | - | -
rxn03164_c: UDP-N-acetylmuramoyl-L-alanyl-D-glutamyl-meso-2,6-diaminoheptanedioate:D-alanyl-D-alanine ligase(ADP-forming) | ATP + Ala-Ala + UDP-N-acetylmuramoyl-L-alanyl-D-gamma-glutamyl-meso-2-6-diaminopimelate → ADP + Phosphate + H+ + UDP-N-acetylmuramoyl-L-alanyl-D-glutamyl-6-carboxy-L-lysyl-D-alanyl- D-alanine | cytosol | 6.3.2.10, 6.3.2.15 | - | -
rxn03012_c: rxn03012 | L-2-Amino-6-oxopimelate → H2O + H+ + tetrahydrodipicolinate | cytosol | 3.5.99.- | - | -
rxn03030_c: Acetyl-CoA:L-2,3,4,5-tetrahydrodipicolinate N2-acetyltransferase | H2O + Acetyl-CoA + tetrahydrodipicolinate ⇌ CoA + L-2-Acetamido-6-oxopimelate | cytosol | 2.3.1.89 | 1423736_._4_._peg_._611 or 1423736_._4_._peg_._612 | -

Genes: 1423736_._4_._peg_._611, 1423736_._4_._peg_._612, 1423736_._4_._peg_._608, 1423736_._4_._peg_._613, 1423736_._4_._peg_._610